Glycerolipid metabolism in Scheffersomyces stipitis
Subsystem of all_models_refined (auz107/DS_Lab), a genome-scale metabolic model of Scheffersomyces stipitis. It holds 14 reactions and 19 genes.

1. Phospholipid:1,2-diacyl-sn-glycerol O-acyltransferase
   1,2-Diacyl-sn-glycerol_C5H6O5R2 + Phospholipids → Triacylglycerol_C6H5O6R3 + Lysophospholipid_C4H7O7PR2
   Genes: PICST_72946

2. triacylglycerol acylhydrolase
   H2O_H2O + Triacylglycerol_C6H5O6R3 → 0.1265 (9Z,12Z,15Z)-Octadecatrienoic acid_C18H30O2 + 0.167 Hexadecanoic acid_C16H32O2 + 0.0305 Octadecanoic acid_C18H36O2 + 0.3415 (9Z)-Octadecenoic acid_C18H34O2 + 0.293 (9Z,12Z)-Octadecadienoic acid_C18H32O2 + 1,2-Diacyl-sn-glycerol 3-phosphate
   Genes: PICST_59048

3. triacylglycerol acylhydrolase
   H2O_H2O + 1,2-Diacyl-sn-glycerol 3-phosphate → 0.1265 (9Z,12Z,15Z)-Octadecatrienoic acid_C18H30O2 + 0.167 Hexadecanoic acid_C16H32O2 + 0.0305 Octadecanoic acid_C18H36O2 + 0.3415 (9Z)-Octadecenoic acid_C18H34O2 + 0.293 (9Z,12Z)-Octadecadienoic acid_C18H32O2 + 1-Acyl-sn-glycerol 3-phosphate_C4H8O7PR
   Genes: PICST_59048

4. acyl-CoA:1-acyl-sn-glycerol-3-phosphate 2-O-acyltransferase
   0.167 Palmitoyl-CoA_C37H66N7O17P3S + 0.3415 (9Z)-Octadecenoyl-CoA_C39H68N7O17P3S + 0.293 (9Z,12Z)-Octadecadienoyl-CoA_C39H66N7O17P3S + 0.1265 (9Z,12Z,15Z)-Octadecatrienoyl-CoA_C39H64N7O17P3S + 0.0305 Stearoyl-CoA_C39H70N7O17P3S + 1-Acyl-sn-glycerol 3-phosphate_C4H8O7PR → CoA_C21H36N7O16P3S + 1,2-Diacyl-sn-glycerol 3-phosphate_C5H7O8PR2
   Genes: PICST_77657

5. acyl-CoA:1,2-diacyl-sn-glycerol O-acyltransferase
   0.167 Palmitoyl-CoA_C37H66N7O17P3S + 0.3415 (9Z)-Octadecenoyl-CoA_C39H68N7O17P3S + 0.293 (9Z,12Z)-Octadecadienoyl-CoA_C39H66N7O17P3S + 0.1265 (9Z,12Z,15Z)-Octadecatrienoyl-CoA_C39H64N7O17P3S + 0.0305 Stearoyl-CoA_C39H70N7O17P3S + 1,2-Diacyl-sn-glycerol 3-phosphate_C5H7O8PR2 → CoA_C21H36N7O16P3S + Triacylglycerol_C6H5O6R3
   Genes: PICST_33115

6. triacylglycerol acylhydrolase
   H2O_H2O + 1-Acyl-sn-glycerol 3-phosphate_C4H8O7PR → 0.1265 (9Z,12Z,15Z)-Octadecatrienoic acid_C18H30O2 + 0.167 Hexadecanoic acid_C16H32O2 + 0.0305 Octadecanoic acid_C18H36O2 + 0.3415 (9Z)-Octadecenoic acid_C18H34O2 + 0.293 (9Z,12Z)-Octadecadienoic acid_C18H32O2 + sn-Glycerol 3-phosphate_C3H9O6P
   Genes: PICST_59048

7. acyl-CoA:sn-glycerol-3-phosphate 1-O-acyltransferase
   0.167 Palmitoyl-CoA_C37H66N7O17P3S + 0.3415 (9Z)-Octadecenoyl-CoA_C39H68N7O17P3S + 0.293 (9Z,12Z)-Octadecadienoyl-CoA_C39H66N7O17P3S + 0.1265 (9Z,12Z,15Z)-Octadecatrienoyl-CoA_C39H64N7O17P3S + 0.0305 Stearoyl-CoA_C39H70N7O17P3S + sn-Glycerol 3-phosphate_C3H9O6P → CoA_C21H36N7O16P3S + 1-Acyl-sn-glycerol 3-phosphate_C4H8O7PR
   Genes: PICST_45343 or PICST_81897

8. sn-glycerol-3-phosphate phosphohydrolase
   H2O_H2O + sn-Glycerol 3-phosphate_C3H9O6P → Orthophosphate_H3PO4 + Glycerol_C3H8O3
   Genes: PICST_42440

9. Glycerol:NAD+ oxidoreductase
   NAD+_C21H28N7O14P2 + Glycerol_C3H8O3 ⇌ NADH_C21H29N7O14P2 + H+_H + D-Glyceraldehyde_C3H6O3
   Genes: PICST_48452 or PICST_31015 or PICST_63050 or PICST_88249

10. Glycerol:NADP+ oxidoreductase
   H+_H + NADPH_C21H30N7O17P3 + D-Glyceraldehyde_C3H6O3 → NADP+_C21H29N7O17P3 + Glycerol_C3H8O3
   Genes: PICST_48452 or PICST_31015 or PICST_63050 or PICST_88249

11. ATP:glycerol 3-phosphotransferase
   ATP_C10H16N5O13P3 + Glycerol_C3H8O3 → ADP_C10H15N5O10P2 + sn-Glycerol 3-phosphate_C3H9O6P
   Genes: PICST_66162

12. ATP:glycerone phosphotransferase
   ATP_C10H16N5O13P3 + Glycerone_C3H6O3 → ADP_C10H15N5O10P2 + Glycerone phosphate_C3H7O6P
   Genes: PICST_31117 or PICST_53027 or PICST_57462

13. Phosphatidylethanolamine 2-acylhydrolase
   H2O_H2O + Phosphatidylethanolamine_C7H12NO8PR2 → 0.1265 (9Z,12Z,15Z)-Octadecatrienoic acid_C18H30O2 + 0.167 Hexadecanoic acid_C16H32O2 + 0.0305 Octadecanoic acid_C18H36O2 + 0.3415 (9Z)-Octadecenoic acid_C18H34O2 + 0.293 (9Z,12Z)-Octadecadienoic acid_C18H32O2 + 1-Acyl-sn-glycero-3-phosphoethanolamine_C6H13NO7PR
   Genes: PICST_48846 or PICST_69971 or PICST_81360 or PICST_82807

14. 1-Acyl-sn-glycero-3-phosphoethanolamine aldehydohydrolase
   H2O_H2O + 1-Acyl-sn-glycero-3-phosphoethanolamine → 0.3415 (9Z)-Octadecenoic acid_C18H34O2 + sn-glycero-3-Phosphoethanolamine + 0.167 Hexadecanoic acid + 0.0305 Octadecanoic acid + 0.293 (9Z,12Z)-Octadecadienoic acid + 0.1265 (9Z,12Z,15Z)-Octadecatrienoic acid
   Genes: PICST_48846 or PICST_69971 or PICST_81360 or PICST_82807